Enterobacter-Hormaechei (paromita98/RECONSTRUCTION-OF-GENOME-SCALE-METABOLIC-MODEL): purine deoxyribonucleosides salvage
Organism: Enterobacter hormaechei
16 reactions and 4 genes.

1. ATP:2'-deoxy-5-hydroxymethylcytidine-5'-diphosphate phosphotransferase (rxn00107_c0), EC 2.7.4.6
   ATP + 2'-Deoxy-5-hydroxymethylcytidine-5'-diphosphate <=> ADP + 2'-Deoxy-5-hydroxymethylcytidine-5'-triphosphate  (cytosol)
   Genes: NZ_CP035385_1_3458865_3458437

2. ATP:5-hydroxymethyldeoxycytidylate phosphotransferase (rxn00108_c0), EC 2.7.4.13, 2.7.4.12
   ADP + 2'-Deoxy-5-hydroxymethylcytidine-5'-diphosphate <=> H+ + ATP + 5-Hydroxymethyldeoxycytidylate  (cytosol)
   Genes: NZ_CP035385_1_122656_122036

3. ATP:UDP phosphotransferase (rxn00117_c0), EC 2.7.4.6
   ATP + UDP <=> ADP + UTP  (cytosol)
   Genes: NZ_CP035385_1_3458865_3458437

4. ATP:GDP phosphotransferase (rxn00237_c0), EC 2.7.4.6
   ATP + GDP <=> ADP + GTP  (cytosol)
   Genes: NZ_CP035385_1_3458865_3458437

5. ATP:nucleoside-diphosphate phosphotransferase (rxn00238_c0), EC 2.7.4.6
   ATP + NDP <=> ADP + NTP  (cytosol)
   Genes: NZ_CP035385_1_3458865_3458437

6. ATP:CDP phosphotransferase (rxn00409_c0), EC 2.7.4.6
   ATP + CDP <=> ADP + CTP  (cytosol)
   Genes: NZ_CP035385_1_3458865_3458437

7. ATP:IDP phosphotransferase (rxn00515_c0), EC 2.7.4.6
   ATP + IDP <=> ADP + ITP  (cytosol)
   Genes: NZ_CP035385_1_3458865_3458437

8. ATP:dAMP phosphotransferase (rxn01127_c0), EC 2.7.4.3
   H+ + ATP + dAMP <=> ADP + dADP  (cytosol)
   Genes: NZ_CP035385_1_1087588_1088229 or NZ_CP035385_1_122656_122036

9. ATP:dADP phosphotransferase (rxn00839_c0), EC 2.7.4.6
   ATP + dADP <=> ADP + dATP  (cytosol)
   Genes: NZ_CP035385_1_3458865_3458437

10. ATP:(d)GMP phosphotransferase (rxn01509_c0), EC 2.7.4.8
   H+ + ATP + dGMP <=> ADP + dGDP  (cytosol)
   Genes: NZ_CP035385_1_122656_122036

11. ATP:dGDP phosphotransferase (rxn01353_c0), EC 2.7.4.6
   ATP + dGDP <=> ADP + dGTP  (cytosol)
   Genes: NZ_CP035385_1_3458865_3458437

12. ATP:dTMP phosphotransferase (rxn01513_c0), EC 2.7.4.12, 2.7.4.13, 2.7.4.9
   H+ + ATP + dTMP <=> ADP + dTDP  (cytosol)
   Genes: NZ_CP035385_1_122656_122036 or NZ_CP035385_1_1716031_1716666

13. ATP:dTDP phosphotransferase (rxn01512_c0), EC 2.7.4.6
   ATP + dTDP <=> ADP + TTP  (cytosol)
   Genes: NZ_CP035385_1_3458865_3458437

14. ATP:dCDP phosphotransferase (rxn01673_c0), EC 2.7.4.6
   ATP + dCDP <=> ADP + dCTP  (cytosol)
   Genes: NZ_CP035385_1_3458865_3458437

15. ATP:dUDP phosphotransferase (rxn01678_c0), EC 2.7.4.6
   ATP + dUDP <=> ADP + dUTP  (cytosol)
   Genes: NZ_CP035385_1_3458865_3458437

16. ATP:dIDP phosphotransferase (rxn02517_c0), EC 2.7.4.6
   ATP + dIDP <=> ADP + dITP  (cytosol)
   Genes: NZ_CP035385_1_3458865_3458437